Vitamin B2 metabolism in Shewanella baltica
Subsystem of Shewanella_baltica_S5_bc05_testmultiplegenomes (TheMEMOLab/SalmonMicrobialGenomeAtlas_SMGA), a genome-scale metabolic model of Shewanella baltica. It holds 11 reactions and 15 genes.

reaction | equation | compartment | EC | gene rule | PMID
DB4PS: 3,4-Dihydroxy-2-butanone-4-phosphate synthase | D-ribulose 5-phosphate(2-) => 3,4-dihydroxy-2-butanone 4-phosphate + Formate + H+ | cytosol | 4.1.99.12 | Shewanella_baltica_S5_bc05__testmultiplegenomes.RAST.CDS.141 or Shewanella_baltica_S5_bc05__testmultiplegenomes.RAST.CDS.1157 | -
RBFSa: riboflavin synthase | 4-(1-D-Ribitylamino)-5-aminouracil + 3,4-dihydroxy-2-butanone 4-phosphate => 6,7-Dimethyl-8-(1-D-ribityl)lumazine + 2 H2O + phosphate | cytosol | 2.5.1.78, 2.5.1.9 | Shewanella_baltica_S5_bc05__testmultiplegenomes.RAST.CDS.1158 | -
RBFSb: riboflavin synthase | 2 6,7-Dimethyl-8-(1-D-ribityl)lumazine => 4-(1-D-Ribitylamino)-5-aminouracil + Riboflavin | cytosol | 2.5.1.9 | Shewanella_baltica_S5_bc05__testmultiplegenomes.RAST.CDS.1156 or Shewanella_baltica_S5_bc05__testmultiplegenomes.RAST.CDS.2287 | -
RBFK: Riboflavin Kinase | ATP + Riboflavin => ADP + FMN + H+ | cytosol | 2.7.1.26 | Shewanella_baltica_S5_bc05__testmultiplegenomes.RAST.CDS.3374 | -
FMNAT: FMN Adenylyltransferase | ATP + FMN + H+ => FAD + Diphosphate | cytosol | 2.7.7.2 | Shewanella_baltica_S5_bc05__testmultiplegenomes.RAST.CDS.3374 | -
FERO: Ferroxidase | 4 Fe2+ + 4 H+ + O2 => 4 Fe3+ + 2 H2O | cytosol | 1.16.3.1 | Shewanella_baltica_S5_bc05__testmultiplegenomes.RAST.CDS.960 or Shewanella_baltica_S5_bc05__testmultiplegenomes.RAST.CDS.961 | -
GTPCII: GTP cyclohydrolase II | GTP + 3 H2O => 2,5-Diamino-6-hydroxy-4-(5-phosphoribosylamino)-pyrimidine + Formate + 2 H+ + Diphosphate | cytosol | - | Shewanella_baltica_S5_bc05__testmultiplegenomes.RAST.CDS.1698 or Shewanella_baltica_S5_bc05__testmultiplegenomes.RAST.CDS.1157 | -
DHPPDA: diaminohydroxyphosphoribosylaminopyrimidine deaminase | 2,5-Diamino-6-hydroxy-4-(5-phosphoribosylamino)-pyrimidine + H2O + H+ => 5-Amino-6-(5-phosphoribosylamino)uracil + Ammonium | cytosol | - | Shewanella_baltica_S5_bc05__testmultiplegenomes.RAST.CDS.1155 | -
APRAUR: 5-amino-6-(5-phosphoribosylamino)uracil reductase | 5-Amino-6-(5-phosphoribosylamino)uracil + H+ + NADPH => 5-Amino-6-(5-phosphoribitylamino)uracil + NADP+ | cytosol | 1.1.1.193 | Shewanella_baltica_S5_bc05__testmultiplegenomes.RAST.CDS.1155 | -
GTPDPK: GTP diphosphokinase | ATP + GTP => AMP + Guanosine 3-diphosphate 5-triphosphate + H+ | cytosol | 2.7.6.5 | Shewanella_baltica_S5_bc05__testmultiplegenomes.RAST.CDS.1169 or Shewanella_baltica_S5_bc05__testmultiplegenomes.RAST.CDS.4283 | -
NTD5_a: 5-Nucleotidase (dTMP) | H2O + NMN => phosphate + N-Ribosylnicotinamide | cytosol | 3.1.3.35, 3.1.3.5, 3.1.3.89 | (Shewanella_baltica_S5_bc05__testmultiplegenomes.RAST.CDS.2690 or Shewanella_baltica_S5_bc05__testmultiplegenomes.RAST.CDS.1387) or Shewanella_baltica_S5_bc05__testmultiplegenomes.RAST.CDS.1188 | -